A KEGG organism pathway
Organism: Listeria monocytogenes L312 (serotype 4b) (Prokaryotes > Bacteria > Bacilli > Listeria)
The steps and any description are KEGG's general ones. This genome's genes are matched to them by orthology.

Reactions
- Hydrogen sulfide => L-Cysteine. O-Acetyl-L-serine + Hydrogen sulfide <=> L-Cysteine + Acetate (R00897, EC 2.5.1.47). Catalysed by cysteine synthase: cysK (LMOL312_0220).

The pathway described above: Sulfur cycle - Listeria monocytogenes L312 (serotype 4b)
KEGG pathway lmol01320
Class: Pathway map

Modules complete in this genome
- Cysteine biosynthesis, serine => cysteine (M00021)
